Sulfur metabolism in Saccharomyces cerevisiae S288C
Subsystem of The Consensus Genome-Scale Metabolic Model of Yeast (hongzhonglu/digital_cell_course), a genome-scale metabolic model of Saccharomyces cerevisiae S288C. It holds 14 reactions and 12 genes.

reaction | equation | compartment | EC | gene rule | PMID
thiosulfate:cyanide sulfurtranserase | hydrogen cyanide + thiosulfate ⇌ 2 H+ + sulphite + thiocyanate | mitochondrion | 2.8.1.1, 2.8.1.- | TUM1 [YOR251C] or RDL1 [YOR285W] or RDL2 [YOR286W] | -
hypotaurine:NAD+ oxidoreductase | H2O + NAD + hypotaurine → H+ + NADH + taurine | cytoplasm | 1.8.1.3 | - | -
taurine dioxygenase | 2-oxoglutarate + oxygen + taurine → aminoacetaldehyde + carbon dioxide + H+ + succinate + sulphite | cytoplasm | 1.14.11.- | JLP1 [YLL057C] | 10482536
alkanesulfonate dioxygenase | 2-oxoglutarate + oxygen + alkanesulfonate ⇌ aminoacetaldehyde + carbon dioxide + succinate + sulphite | cytoplasm | - | JLP1 [YLL057C] | -
sulfite reductase (NADPH2) | 4 H+ + 3 NADPH + sulphite → 3 H2O + hydrogen sulfide + 3 NADP(+) | cytoplasm | 1.8.1.2 | MET10 [YFR030W] and MET5 [YJR137C] | -
Hydrogen sulfide oxidation | hydrogen sulfide + 2 oxygen → H+ + sulphate | cytoplasm | - | - | -
sulfate adenylyltransferase (ADP) | ADP + H+ + sulphate → 5'-adenylyl sulfate + phosphate | cytoplasm | 2.7.7.5, 2.7.7.53 | APA1 [YCL050C] | 2556364
adenylyl-sulfate kinase | 5'-adenylyl sulfate + ATP → 3'-phospho-5'-adenylyl sulfate + ADP + H+ | cytoplasm | 2.7.1.25 | MET14 [YKL001C] | 1654509
phosphoadenylyl-sulfate reductase (thioredoxin) | 3'-phospho-5'-adenylyl sulfate + TRX1 → adenosine 3',5'-bismonophosphate + H+ + sulphite + TRX1 disulphide | cytoplasm | 1.8.4.8 | (TRX2 [YGR209C] and MET16 [YPR167C]) or (TRX1 [YLR043C] and MET16 [YPR167C]) | 2203779
3',5'-bisphosphate nucleotidase | adenosine 3',5'-bismonophosphate + H2O → AMP + phosphate | cytoplasm | 3.1.3.7 | MET22 [YOL064C] | 7809627
3-mercaptopyruvate sulfurtransferase | TRX1 + 3-mercaptopyruvate ⇌ hydrogen sulfide + pyruvate + TRX1 disulphide | cytoplasm | 2.8.1.2 | TUM1 [YOR251C] | -
trithionate thiosulfohydrolase | H2O + trithionate ⇌ sulphate + thiosulfate | cytoplasm | 3.12.1.1 | - | -
FMNH2-dependent alkanesulfonate monooxygenase | FMNH2 + oxygen + 2-hydroxyethane-1-sulfonate → FMN + glycolaldehyde + 2 H+ + H2O + sulphite | cytoplasm | 1.14.14.5 | - | -
L-cysteine:2-oxoglutarate aminotransferase | 2-oxoglutarate + L-cysteine ⇌ L-glutamate + 3-mercaptopyruvate | cytoplasm | 2.6.1.1 | - | -